Model Exported from COBRA Toolbox (hongzhonglu/yeast_GEM_multi_omics_analysis): Transport [c, lp]
Organism: Saccharomyces cerevisiae S288C
34 reactions.

reaction | equation | compartment | EC | gene rule | PMID
ergosterol transport | ergosterol (s_0666) ⇌ ergosterol (s_0669) | cytoplasm | - | - | -
H+ diffusion | H+ (s_0794) ⇌ H+ (s_0798) | cytoplasm | - | - | -
coenzyme A: cytoplasm to LP | CoA (s_0529) ⇌ CoA (s_0531) | cytoplasm | - | - | -
hexadecanoate (n-C16:0) transport, cytoplasm-lipid particle | palmitate (s_1286) ⇌ palmitate (s_2846) | cytoplasm | - | - | -
hexadecenoate (n-C16:1) transport, cytoplasm-lipid particle | palmitoleate (s_1293) ⇌ palmitoleate (s_2848) | cytoplasm | - | - | -
octadecanoate (n-C18:0) transport, cytoplasm-lipid particle | stearate (s_1449) ⇌ stearate (s_2850) | cytoplasm | - | - | -
octadecenoate (n-C18:1) transport, cytoplasm-lipid particle | oleate (s_1260) ⇌ oleate (s_2852) | cytoplasm | - | - | -
lauroyl-CoA transport, cytoplasm-lipid particle | lauroyl-CoA (s_1073) ⇌ lauroyl-CoA (s_2843) | cytoplasm | - | - | -
myristoyl-CoA transport, cytoplasm-lipid particle | myristoyl-CoA (s_1176) ⇌ myristoyl-CoA (s_2845) | cytoplasm | - | - | -
palmitoyl-CoA transport, cytoplasm-lipid particle | palmitoyl-CoA (s_1302) ⇌ palmitoyl-CoA (s_2847) | cytoplasm | - | - | -
palmitoleoyl-CoA transport, cytoplasm-lipid particle | palmitoleoyl-CoA(4-) (s_2877) ⇌ palmitoleoyl-CoA(4-) (s_2849) | cytoplasm | - | - | -
stearoyl-CoA transport, cytoplasm-lipid particle | stearoyl-CoA (s_1454) ⇌ stearoyl-CoA (s_2851) | cytoplasm | - | - | -
oleoyl-CoA transport, cytoplasm-lipid particle | oleoyl-CoA (s_1262) ⇌ oleoyl-CoA (s_2853) | cytoplasm | - | - | -
glycerol 3-phosphate transport, cytoplasm-lipid particle | glycerol 3-phosphate (s_0767) ⇌ glycerol 3-phosphate (s_0769) | cytoplasm | - | - | -
dihydroxyacetone phosphate transport, cytoplasm-lipid particle | dihydroxyacetone phosphate (s_0629) ⇌ dihydroxyacetone phosphate (s_0631) | cytoplasm | - | - | -
NADPH transport, cytoplasm-lipid particle | NADPH (s_1212) ⇌ NADPH (s_2952) | cytoplasm | - | - | -
NADP(+) transport, cytoplasm-lipid particle | NADP(+) (s_1207) ⇌ NADP(+) (s_2953) | cytoplasm | - | - | -
ATP transport, cytoplasm-lipid particle | ATP (s_0434) ⇌ ATP (s_2840) | cytoplasm | - | - | -
AMP transport, cytoplasm-lipid particle | AMP (s_0423) ⇌ AMP (s_2842) | cytoplasm | - | - | -
diphosphate transport, cytoplasm-lipid particle | diphosphate (s_0633) ⇌ diphosphate (s_0635) | cytoplasm | - | - | -
diglyceride (1-16:0, 2-16:1) transport, cytoplasm-lipid particle | diglyceride (1-16:0, 2-16:1) (s_3497) ⇌ diglyceride (1-16:0, 2-16:1) (s_3043) | cytoplasm | - | - | -
diglyceride (1-16:1, 2-16:1) transport, cytoplasm-lipid particle | diglyceride (1-16:1, 2-16:1) (s_3500) ⇌ diglyceride (1-16:1, 2-16:1) (s_3047) | cytoplasm | - | - | -
diglyceride (1-18:0, 2-16:1) transport, cytoplasm-lipid particle | diglyceride (1-18:0, 2-16:1) (s_3502) ⇌ diglyceride (1-18:0, 2-16:1) (s_3051) | cytoplasm | - | - | -
diglyceride (1-18:1, 2-16:1) transport, cytoplasm-lipid particle | diglyceride (1-18:1, 2-16:1) (s_3504) ⇌ diglyceride (1-18:1, 2-16:1) (s_3055) | cytoplasm | - | - | -
diglyceride (1-16:0, 2-18:1) transport, cytoplasm-lipid particle | diglyceride (1-16:0, 2-18:1) (s_3506) ⇌ diglyceride (1-16:0, 2-18:1) (s_3045) | cytoplasm | - | - | -
diglyceride (1-16:1, 2-18:1) transport, cytoplasm-lipid particle | diglyceride (1-16:1, 2-18:1) (s_3508) ⇌ diglyceride (1-16:1, 2-18:1) (s_3049) | cytoplasm | - | - | -
diglyceride (1-18:0, 2-18:1) transport, cytoplasm-lipid particle | diglyceride (1-18:0, 2-18:1) (s_3510) ⇌ diglyceride (1-18:0, 2-18:1) (s_3053) | cytoplasm | - | - | -
diglyceride (1-18:1, 2-18:1) transport, cytoplasm-lipid particle | diglyceride (1-18:1, 2-18:1) (s_3512) ⇌ diglyceride (1-18:1, 2-18:1) (s_3057) | cytoplasm | - | - | -
H2O transport, cytoplasm-lipid particle | H2O (s_0803) ⇌ H2O (s_3657) | cytoplasm | - | - | -
glycerol transport, lipid particle-cytoplasm | glycerol (s_3684) ⇌ glycerol (s_0765) | cytoplasm | - | - | -
docosanoyl-CoA transport, lipid particle-cytoplasm | docosanoyl-CoA (s_2872) ⇌ docosanoyl-CoA (s_2880) | cytoplasm | - | - | -
tetracosanoyl-CoA transport, lipid particle-cytoplasm | tetracosanoyl-CoA (s_2874) ⇌ tetracosanoyl-CoA (s_1479) | cytoplasm | - | - | -
hexacosanoyl-CoA transport, lipid particle-cytoplasm | hexacosanoyl-CoA (s_2876) ⇌ hexacosanoyl-CoA (s_0816) | cytoplasm | - | - | -
farnesyl diphosphate transport | farnesyl diphosphate (s_0190) ⇌ farnesyl diphosphate (s_0692) | cytoplasm | - | - | -